A KEGG organism pathway
Organism: Tolypothrix sp. PCC 7601 (Prokaryotes > Bacteria > Cyanobacteriota > Tolypothrix)
Derived from the reference map by orthology, which does not show that the pathway is active here.
Only part of this genome's gene assignments is listed here.

[Reactions]
- 2-Oxo-3-hydroxy-4-phosphobutanoate <=> O-Phospho-4-hydroxy-L-threonine. O-Phospho-4-hydroxy-L-threonine + 2-Oxoglutarate <=> 2-Oxo-3-hydroxy-4-phosphobutanoate + L-Glutamate (R05085, EC 2.6.1.52). Catalysed by phosphoserine aminotransferase: HG267_21195.
- 3-Amino-2-oxopropyl phosphate => Pyridoxine phosphate. 3-Amino-2-oxopropyl phosphate + 1-Deoxy-D-xylulose 5-phosphate <=> Pyridoxine phosphate + Orthophosphate + 2 H2O (R05838, EC 2.6.99.2). Catalysed by pyridoxine 5-phosphate synthase: HG267_33810.
- Pyridoxine phosphate => Pyridoxal phosphate. Pyridoxine phosphate + Oxygen <=> Hydrogen peroxide + Pyridoxal phosphate (R00278, EC 1.4.3.5). Catalysed by pyridoxamine 5'-phosphate oxidase: pdxH (HG267_10125), HG267_20430.
- O-Phospho-4-hydroxy-L-threonine => 4-Hydroxy-L-threonine. O-Phospho-4-hydroxy-L-threonine + H2O <=> 4-Hydroxy-L-threonine + Orthophosphate (R05086, EC 4.2.3.1). Catalysed by threonine synthase: HG267_09065, HG267_22095.
- Pyridoxine <=> Pyridoxal. Pyridoxine + NADP+ <=> Pyridoxal + NADPH + H+ (R01708, EC 1.1.1.65). Catalysed by pyridoxine 4-dehydrogenase: HG267_21595.
- Pyridoxine <=> Pyridoxal. Pyridoxine + Oxygen <=> Pyridoxal + Hydrogen peroxide (R01711, EC 1.4.3.5). Catalysed by pyridoxamine 5'-phosphate oxidase: pdxH, HG267_20430.
- Pyridoxamine phosphate => Pyridoxal phosphate. Pyridoxamine phosphate + H2O + Oxygen <=> Pyridoxal phosphate + Ammonia + Hydrogen peroxide (R00277, EC 1.4.3.5). Catalysed by pyridoxamine 5'-phosphate oxidase: pdxH, HG267_20430.
- Pyridoxamine <=> Pyridoxal. Pyridoxamine + H2O + Oxygen <=> Pyridoxal + Ammonia + Hydrogen peroxide (R01710, EC 1.4.3.5). Catalysed by pyridoxamine 5'-phosphate oxidase: pdxH, HG267_20430.

The pathway described above: Vitamin B6 metabolism - Tolypothrix sp. PCC 7601
KEGG pathway toi00750
Class: Metabolism > Metabolism of cofactors and vitamins
